# Glyoxylate and dicarboxylate metabolism - Bibersteinia trehalosi USDA-ARS-USMARC-188
KEGG pathway btre00630
Organism: Bibersteinia trehalosi USDA-ARS-USMARC-188 (Prokaryotes > Bacteria > other Gammaproteobacteria > Bibersteinia)
Projected from a reference pathway through KEGG orthologs, so not all of it need apply to this organism.
Class: Metabolism > Carbohydrate metabolism

[Glyoxylate cycle (module M00012, partly present)]
Step 1: Acetyl-CoA + Oxaloacetate <=> Citrate. Citrate + CoA <=> Acetyl-CoA + H2O + Oxaloacetate (R00351, EC 2.3.3.1). Catalysed by citrate synthase: F542_9210.
Step 2: Citrate <=> cis-Aconitate. Citrate <=> cis-Aconitate + H2O (R01325, EC 4.2.1.3). Catalysed by aconitate hydratase 2 / 2-methylisocitrate dehydratase: F542_9200.
Step 3: cis-Aconitate <=> Isocitrate. Isocitrate <=> cis-Aconitate + H2O (R01900, EC 4.2.1.3). Catalysed by aconitate hydratase 2 / 2-methylisocitrate dehydratase: F542_9200.
Step 4: Isocitrate => Glyoxylate. Reaction R00479. No gene is listed for this step.
Step 5: Acetyl-CoA + Glyoxylate => (S)-Malate. Reaction R00472 or R00473 then R10612. No gene is listed for this step.
Step 6: (S)-Malate <=> Oxaloacetate. (S)-Malate + NAD+ <=> Oxaloacetate + NADH + H+ (R00342, EC 1.1.1.37). Catalysed by malate dehydrogenase: F542_15340.

[Further reactions]
* Acetyl-CoA => Acetoacetyl-CoA. 2 Acetyl-CoA <=> CoA + Acetoacetyl-CoA (R00238, EC 2.3.1.9). Catalysed by acetyl-CoA C-acetyltransferase: F542_13360.
* 2-Phosphoglycolate => Glycolate. 2-Phosphoglycolate + H2O <=> Glycolate + Orthophosphate (R01334, EC 3.1.3.18). Catalysed by phosphoglycolate phosphatase: F542_2670.
* Glycine => L-Serine. 5,10-Methylenetetrahydrofolate + Glycine + H2O <=> Tetrahydrofolate + L-Serine (R00945, EC 2.1.2.1). Catalysed by glycine hydroxymethyltransferase: F542_9630.
* Hydroxypyruvate => D-Glycerate. D-Glycerate + NAD+ <=> Hydroxypyruvate + NADH + H+ (R01388, EC 1.1.1.29). Catalysed by glycerate dehydrogenase: F542_5780.
* Glycine => Ammonia. Glycine + Tetrahydrofolate + NAD+ <=> 5,10-Methylenetetrahydrofolate + Ammonia + CO2 + NADH + H+ (R01221, EC 1.4.1.27). Catalysed by dihydrolipoyl dehydrogenase: F542_10700.
* Formate <=> CO2. Formate + NAD+ <=> H+ + CO2 + NADH (R00519, EC 1.17.1.9). Catalysed by formate dehydrogenase major subunit: F542_11540, F542_11550; formate dehydrogenase iron-sulfur subunit: F542_11560; formate dehydrogenase subunit gamma: F542_11570.
* Glycolate <=> Glyoxylate. Glycolate + NAD+ <=> Glyoxylate + NADH + H+ (R00717, EC 1.1.1.29). Catalysed by glycerate dehydrogenase: F542_5780.
* L-Glutamate => L-Glutamine. ATP + L-Glutamate + Ammonia <=> ADP + Orthophosphate + L-Glutamine (R00253, EC 6.3.1.2). Catalysed by glutamine synthetase: F542_1830.
* D-Glycerate => 2-Phospho-D-glycerate. D-Glycerate + ATP <=> 2-Phospho-D-glycerate + ADP (R08572, EC 2.7.1.165). Catalysed by glycerate 2-kinase: F542_18980.
